Model Exported from COBRA Toolbox (emilpaulitz/PCM): Glucosinolate biosynthesis
Organism: an organism or community that the file does not name
29 reactions and 10 genes.

reaction | equation | compartment | EC | gene rule | PMID
2-(3'-methylthio)propylmalate hydroxymutase | 2-(3'-Methylthio)propylmalic acid -> 3-(3'-Methylthio)propylmalic acid | chloroplast | - | ATSus_1_2G42060 | -
2-(3'-methylthio)propylmalate hydroxymutase | 2-(3'-Methylthio)propylmalic acid -> 3-(3'-Methylthio)propylmalic acid | chloroplast | - | ATSus_1_3G54430 | -
2-(3'-methylthio)propylmalate hydroxymutase | 2-(3'-Methylthio)propylmalic acid -> 3-(3'-Methylthio)propylmalic acid | chloroplast | - | ATSus_1_4G20400 | -
2-(3'-methylthio)butylmalate hydroxymutase | 2-(4'-Methylthio)butylmalic acid -> 3-(4'-Methylthio)butylmalic acid | chloroplast | - | ATSus_1_2G42060 | -
2-(3'-methylthio)butylmalate hydroxymutase | 2-(4'-Methylthio)butylmalic acid -> 3-(4'-Methylthio)butylmalic acid | chloroplast | - | ATSus_1_3G54430 | -
2-(3'-methylthio)butylmalate hydroxymutase | 2-(4'-Methylthio)butylmalic acid -> 3-(4'-Methylthio)butylmalic acid | chloroplast | - | ATSus_1_4G20400 | -
2-(3'-methylthio)pentylmalate hydroxymutase | 2-(5'-Methylthio)pentylmalic acid -> 3-(5'-Methylthio)pentylmalic acid | chloroplast | - | ATSus_1_2G42060 | -
2-(3'-methylthio)pentylmalate hydroxymutase | 2-(5'-Methylthio)pentylmalic acid -> 3-(5'-Methylthio)pentylmalic acid | chloroplast | - | ATSus_1_3G54430 | -
2-(3'-methylthio)pentylmalate hydroxymutase | 2-(5'-Methylthio)pentylmalic acid -> 3-(5'-Methylthio)pentylmalic acid | chloroplast | - | ATSus_1_4G20400 | -
2-(3'-methylthio)hexylmalate hydroxymutase | 2-(6'-Methylthio)hexylmalic acid -> 3-(6'-Methylthio)hexylmalic acid | chloroplast | - | ATSus_1_2G42060 | -
2-(3'-methylthio)hexylmalate hydroxymutase | 2-(6'-Methylthio)hexylmalic acid -> 3-(6'-Methylthio)hexylmalic acid | chloroplast | - | ATSus_1_3G54430 | -
2-(3'-methylthio)hexylmalate hydroxymutase | 2-(6'-Methylthio)hexylmalic acid -> 3-(6'-Methylthio)hexylmalic acid | chloroplast | - | ATSus_1_4G20400 | -
2-(3'-methylthio)heptylmalate hydroxymutase | 2-(7'-Methylthio)heptylmalic acid -> 3-(7'-Methylthio)heptylmalic acid | chloroplast | - | ATSus_1_2G42060 | -
2-(3'-methylthio)heptylmalate hydroxymutase | 2-(7'-Methylthio)heptylmalic acid -> 3-(7'-Methylthio)heptylmalic acid | chloroplast | - | ATSus_1_3G54430 | -
2-(3'-methylthio)heptylmalate hydroxymutase | 2-(7'-Methylthio)heptylmalic acid -> 3-(7'-Methylthio)heptylmalic acid | chloroplast | - | ATSus_1_4G20400 | -
L-Leucine:2-oxoglutarate aminotransferase | alpha-Ketoglutarate, 2-Oxoglutarate + L-Leucine -> Glutamate + 4-Methyl-2-oxopentanoate | chloroplast | 2.6.1.42 | ATSus_1_3G45640 | -
L-Leucine:2-oxoglutarate aminotransferase (reversible) | Glutamate + 4-Methyl-2-oxopentanoate -> alpha-Ketoglutarate, 2-Oxoglutarate + L-Leucine | chloroplast | 2.6.1.42 | ATSus_1_3G45640 | -
L-Valine:2-oxoglutarate aminotransferase | alpha-Ketoglutarate, 2-Oxoglutarate + L-Valine -> Glutamate + 3-Methyl-2-oxobutanoate | chloroplast | 2.6.1.42 | ATSus_1_3G45640 | -
L-Valine:2-oxoglutarate aminotransferase (reversible) | Glutamate + 3-Methyl-2-oxobutanoate -> alpha-Ketoglutarate, 2-Oxoglutarate + L-Valine | chloroplast | 2.6.1.42 | ATSus_1_3G45640 | -
L-Isoleucine:2-oxoglutarate aminotransferase | alpha-Ketoglutarate, 2-Oxoglutarate + H+, proton + L-Isoleucine -> Glutamate + (S)-3-Methyl-2-oxopentanoic acid | chloroplast | 2.6.1.42 | ATSus_1_3G45640 | -
L-Isoleucine:2-oxoglutarate aminotransferase (reversible) | Glutamate + (S)-3-Methyl-2-oxopentanoic acid -> alpha-Ketoglutarate, 2-Oxoglutarate + H+, proton + L-Isoleucine | chloroplast | 2.6.1.42 | ATSus_1_3G45640 | -
L-methionine:2-oxo-acid aminotransferase | L-Methionine + 2-Oxo acid -> L-Amino acid + 4-Methylthio-2-oxobutanoic acid | chloroplast | - | ATSus_1_3G45640 | -
tetrahomomethionine:2-oxo-acid aminotransferase | L-Amino acid + 2-Oxo-8-methylthiooctanoic acid -> 2-Oxo acid + Tetrahomomethionine | chloroplast | - | ATSus_1_2G17590 | -
tetrahomomethionine:2-oxo-acid aminotransferase | L-Amino acid + 2-Oxo-8-methylthiooctanoic acid -> 2-Oxo acid + Tetrahomomethionine | chloroplast | - | ATSus_1_2G21910 | -
tetrahomomethionine:2-oxo-acid aminotransferase | L-Amino acid + 2-Oxo-8-methylthiooctanoic acid -> 2-Oxo acid + Tetrahomomethionine | chloroplast | - | ATSus_1_2G28100 | -
tetrahomomethionine:2-oxo-acid aminotransferase | L-Amino acid + 2-Oxo-8-methylthiooctanoic acid -> 2-Oxo acid + Tetrahomomethionine | chloroplast | - | ATSus_1_3G45640 | -
tetrahomomethionine:2-oxo-acid aminotransferase | L-Amino acid + 2-Oxo-8-methylthiooctanoic acid -> 2-Oxo acid + Tetrahomomethionine | chloroplast | - | ATSus_1_4G39200 | -
tetrahomomethionine:2-oxo-acid aminotransferase | L-Amino acid + 2-Oxo-8-methylthiooctanoic acid -> 2-Oxo acid + Tetrahomomethionine | chloroplast | - | ATSus_1_4G42930 | -
tetrahomomethionine:2-oxo-acid aminotransferase | L-Amino acid + 2-Oxo-8-methylthiooctanoic acid -> 2-Oxo acid + Tetrahomomethionine | chloroplast | - | ATSus_1_5G56510 | -